ArabidopsisCoreModel (emilpaulitz/PCM): Reactions with no subsystem (part 1 of 2)
Organism: Arabidopsis thaliana
245 reactions and 249 genes.

1. Mal dehydrogenase, EC 1.1.1.37
   NAD+ + Malate -> Pyruvate + CO2 + NADH  (mitochondrion)
   Genes: NAD-ME1

2. Asp aminotransferase, EC 2.6.1.1
   Oxaloacetate + L-Alanine <-> Pyruvate + L-Aspartate  (mitochondrion)
   Genes: ASP1 or ASP5

3. Ubiquinol oxidase 1a, EC 1.10.3.11
   2 Ubiquinol + O2 -> 2 H2O + 2 Ubiquinone  (mitochondrion)
   Genes: AOX1A or AOX1B or AOX1C or AOX2 or AOX1D

4. Asp aminotransferase, EC 2.6.1.1
   Oxaloacetate + L-Alanine <-> Pyruvate + L-Aspartate  (cytosol)
   Genes: ACS12 or ACS10 or ASP4 or ASP2 or ASP3 or AAT

5. Asp aminotransferase, EC 2.6.1.1
   Oxaloacetate + L-Alanine <-> Pyruvate + L-Aspartate  (peroxisome)
   Genes: ASP3

6. NADH dehydrogenase, EC 1.6.5.9
   H+ + NADH + Ubiquinone -> NAD+ + Ubiquinol  (mitochondrion)
   Genes: NDA1 or NDA2 or NDB1 or NDB2 or NDB3 or NDB4 or NDC1

7. NADH dehydrogenase, EC 1.6.5.9
   H+ + Ubiquinone + NADPH -> Ubiquinol + NADP+  (mitochondrion)
   Genes: NDA1 or NDA2 or NDB1 or NDB2 or NDB3 or NDB4 or NDC1

8. isocitrate lyase, EC 4.1.3.1
   Isocitrate -> Glyoxylate + Succinate  (peroxisome)
   Genes: ICL

9. phosphoglycerate dehydrogenase, EC 1.1.1.95
   (R)-3-phosphoglycerate + NAD+ -> H+ + NADH + 3-Phosphonooxypyruvate  (chloroplast)
   Genes: sll1908

10. phosphoserine aminotransferase, EC 2.6.1.52
   L-Glutamate + 3-Phosphonooxypyruvate <-> 2-Oxoglutarate + O-Phospho-L-serine  (chloroplast)
   Genes: sll1559

11. 2-Oxoglutarate carboxylyase, EC 4.1.1.71
   H+ + 2-Oxoglutarate -> CO2 + Succinate semialdehyde  (chloroplast)
   Genes: sll1981

12. saccharopine dehydrogenase (NAD), EC 1.5.1.7
   H2O + NAD+ + N6-(L-1,3-Dicarboxypropyl)-L-lysine <-> H+ + 2-Oxoglutarate + L-Lysine + NADH  (chloroplast)
   Genes: slr0049

13. O-Phospho-4-hydroxy-L-threonine aminotransferase, EC 2.6.1.52
   2-Oxoglutarate + O-Phospho-4-hydroxy-L-threonine <-> L-Glutamate + 2-Oxo-3-hydroxy-4-phosphobutanoate  (chloroplast)

14. Autotrophic Biomass Growth
   48.7499 H2O [chloroplast] + 53.4862 Adenosine triphosphate [chloroplast] + 0.0017867 NAD+ [chloroplast] + 0.00022333 5,6,7,8-Tetrahydrofolate [chloroplast] + 0.01136 Ammonia [chloroplast] + 0.003787 Sulfate [chloroplast] + 0.27871 L-Glutamate [chloroplast] + 0.39075 L-Alanine [chloroplast] + 0.25602 L-Glutamine [chloroplast] + 0.23149 L-Aspartate [chloroplast] + 0.23195 L-Arginine [chloroplast] + 0.26713 L-Serine [chloroplast] + 0.045834 L-Cysteine [chloroplast] + 0.33982 Glycine [chloroplast] + 0.085649 L-Histidine [chloroplast] + 0.25278 L-Threonine [chloroplast] + 0.28889 L-Isoleucine [chloroplast] + 0.52501 L-Leucine [chloroplast] + 0.1926 L-Lysine [chloroplast] + 0.18473 L-Phenylalanine [chloroplast] + 0.071297 L-Tryptophan [chloroplast] + 0.13426 L-Tyrosine [chloroplast] + 0.31019 L-Valine [chloroplast] + 0.18658 L-Asparagine [chloroplast] + 0.090279 L-Methionine [chloroplast] + 0.23611 L-Proline [chloroplast] + 0.003787 Sodium [chloroplast] + 4.4667e-05 NADH [chloroplast] + 0.00011167 NADP+ [chloroplast] + 0.000335 NADPH [chloroplast] + 0.13259 GTP [chloroplast] + 0.000279 Acetyl-CoA [chloroplast] + 3.1267e-05 Malonyl-CoA [chloroplast] + 0.0001675 CoA [chloroplast] + 0.00022333 Riboflavin [chloroplast] + 0.000223 Chorismate [chloroplast] + 0.000223 S-Adenosyl-L-methionine [chloroplast] + 0.000223 Cobamide coenzyme [chloroplast] + 0.03327 Putrescine [chloroplast] + 0.000223 10-Formyltetrahydrofolate [chloroplast] + 0.0034222 beta-Carotene [chloroplast] + 0.0029056 Zeaxanthin [chloroplast] + 0.0025182 Echinenone [chloroplast] + 0.004512 Calcium cation [chloroplast] + 0.021191 Chlorophyll a [chloroplast] + 0.0030293 Cobalt ion [chloroplast] + 0.1241 CTP [chloroplast] + 0.13735 UTP [chloroplast] + 0.003008 Copper [chloroplast] + 0.024022 dCTP [chloroplast] + 0.020767 Digalactosyl-diacylglycerol(n-C16) [chloroplast] + 0.030329 1,2-Diacyl-3-beta-D-galactosyl-sn-glycerol (n-C16) [chloroplast] + 0.0015338 Digalactosyl-diacylglycerol(n-C16_1) [chloroplast] + 0.0017653 1,2-Diacyl-3-beta-D-galactosyl-sn-glycerol (n-C16_1) [chloroplast] + 0.0003552 Digalactosyl-diacylglycerol(n-C18_0) [chloroplast] + 7.8137e-05 1,2-Diacyl-3-beta-D-galactosyl-sn-glycerol (n-C18_0) [chloroplast] + 0.00046418 Digalactosyl-diacylglycerol(n-C18_1) [chloroplast] + 0.00072349 1,2-Diacyl-3-beta-D-galactosyl-sn-glycerol (n-C18_1) [chloroplast] + 0.00046418 Digalactosyl-diacylglycerol(n-C18_1) [chloroplast] + 0.00072349 1,2-Diacyl-3-beta-D-galactosyl-sn-glycerol (n-C18_1) [chloroplast] + 0.0053017 Digalactosyl-diacylglycerol(n-C18_2) [chloroplast] + 0.0096572 1,2-Diacyl-3-beta-D-galactosyl-sn-glycerol (n-C18_2) [chloroplast] + 0.011532 Digalactosyl-diacylglycerol(n-C18_3) [chloroplast] + 0.014397 1,2-Diacyl-3-beta-D-galactosyl-sn-glycerol (n-C18_3) [chloroplast] + 0.00015136 Digalactosyl-diacylglycerol(n-C18_3) [chloroplast] + 7.2349e-05 1,2-Diacyl-3-beta-D-galactosyl-sn-glycerol (n-C18_3) [chloroplast] + 0.00062563 Digalactosyl-diacylglycerol(n-C18_4) [chloroplast] + 0.00043409 1,2-Diacyl-3-beta-D-galactosyl-sn-glycerol (n-C18_4) [chloroplast] + 0.0016444 Phylloquinone [chloroplast] + 0.000223 5-Methyltetrahydrofolate [chloroplast] + 0.00026324 alpha-Tocopherol [chloroplast] + 1.4478e-05 beta-Tocopherol [chloroplast] + 0.026311 dATP [chloroplast] + 0.024092 dGTP [chloroplast] + 0.00022376 delta-Tocopherol [chloroplast] + 0.026402 dTTP [chloroplast] + 0.025228 Peptidogl [periplasm] + 0.0002233 FAD [chloroplast] + 0.006816 Fe2+ [chloroplast] + 0.006816 Fe3+ [chloroplast] + 0.0016142 gamma-Carotene [chloroplast] + 0.21031 Glycogen [chloroplast] + 0.000223 Glutathione [chloroplast] + 1.4478e-05 gamma-Tocopherol [chloroplast] + 0.000223 Heme A [chloroplast] + 0.000223 Heme O [chloroplast] + 0.1692 Potassium cation [chloroplast] + 0.025228 Lipid A disaccharide [chloroplast] + 0.0075733 Magnesium cation [chloroplast] + 0.0002233 5,10-Methylenetetrahydrofolate [chloroplast] + 0.003029 Manganese [chloroplast] + 0.0030293 Molybdate [chloroplast] + 0.0079965 Phosphatidylglycerol (dihexadecanoyl, n-C16_0) [chloroplast] + 0.00013632 Phosphatidylglycerol (dihexadec-9-enoyl, n-C16_1) [chloroplast] + 0.00027416 Phosphatidylglycerol (dioctadecanoyl, n-C18_0) [chloroplast] + 0.00051025 Phosphatidylglycerol (dioctadec-9-enoyl, n-C18_1) [chloroplast] + 0.00051025 Phosphatidylglycerol (dioctadec-enoyl, n-C18_1) [chloroplast] + 0.0051823 Phosphatidylglycerol (dioctadec-9-12-dienoyl, n-C18_2) [chloroplast] + 1e-06 Phosphatidylglycerol (dioctadec-6-9-12-trienoyl, n-C18_3) [chloroplast] + 0.0012947 Phosphatidylglycerol (dioctadec-9-12-15-trienoyl, n-C18_3) [chloroplast] + 1e-06 Phosphatidylglycerol (dioctadec-6-9-12-15-tetraenoyl, n-C18_4) [chloroplast] + 0.00022333 Heme [chloroplast] + 0.0067443 Spermidine [chloroplast] + 0.023887 Sulfoquinovosyldiacylglycerol (n-C16_0) [chloroplast] + 0.0027596 Sulfoquinovosyldiacylglycerol (n-C16_1) [chloroplast] + 0.00052434 Sulfoquinovosyldiacylglycerol (n-C18_0) [chloroplast] + 0.0030684 Sulfoquinovosyldiacylglycerol (n-C18_1) [chloroplast] + 0.0030684 Sulfoquinovosyldiacylglycerol (n-C18_1) [chloroplast] + 0.0081564 Sulfoquinovosyldiacylglycerol (n-C18_2) [chloroplast] + 0.00025246 Sulfoquinovosyldiacylglycerol (n-C18_3) [chloroplast] + 0.00034956 Sulfoquinovosyldiacylglycerol (n-C18_3) [chloroplast] + 1e-06 Sulfoquinovosyldiacylglycerol (n-C18_4) [chloroplast] + 9.8267e-05 Succinyl-CoA [chloroplast] + 5.353e-05 di-trans,poly-cis-Undecaprenyl diphosphate [chloroplast] + 0.003008 Zinc cation [chloroplast] -> 53.35 H+ [chloroplast] + 53.35 Adenosine diphosphate [chloroplast] + 53.3462 Orthophosphate [chloroplast] + 0.63107 Diphosphate [chloroplast] + Biomass [chloroplast]

15. Heterotrophic Biomass Growth
   34.6099 H2O [chloroplast] + 39.3462 Adenosine triphosphate [chloroplast] + 0.0017867 NAD+ [chloroplast] + 0.00022333 5,6,7,8-Tetrahydrofolate [chloroplast] + 0.01136 Ammonia [chloroplast] + 0.003787 Sulfate [chloroplast] + 0.27871 L-Glutamate [chloroplast] + 0.39075 L-Alanine [chloroplast] + 0.25602 L-Glutamine [chloroplast] + 0.23149 L-Aspartate [chloroplast] + 0.23195 L-Arginine [chloroplast] + 0.26713 L-Serine [chloroplast] + 0.045834 L-Cysteine [chloroplast] + 0.33982 Glycine [chloroplast] + 0.085649 L-Histidine [chloroplast] + 0.25278 L-Threonine [chloroplast] + 0.28889 L-Isoleucine [chloroplast] + 0.52501 L-Leucine [chloroplast] + 0.1926 L-Lysine [chloroplast] + 0.18473 L-Phenylalanine [chloroplast] + 0.071297 L-Tryptophan [chloroplast] + 0.13426 L-Tyrosine [chloroplast] + 0.31019 L-Valine [chloroplast] + 0.18658 L-Asparagine [chloroplast] + 0.090279 L-Methionine [chloroplast] + 0.23611 L-Proline [chloroplast] + 0.003787 Sodium [chloroplast] + 4.4667e-05 NADH [chloroplast] + 0.00011167 NADP+ [chloroplast] + 0.000335 NADPH [chloroplast] + 0.13259 GTP [chloroplast] + 0.000279 Acetyl-CoA [chloroplast] + 3.1267e-05 Malonyl-CoA [chloroplast] + 0.0001675 CoA [chloroplast] + 0.00022333 Riboflavin [chloroplast] + 0.000223 Chorismate [chloroplast] + 0.000223 S-Adenosyl-L-methionine [chloroplast] + 0.000223 Cobamide coenzyme [chloroplast] + 0.03327 Putrescine [chloroplast] + 0.000223 10-Formyltetrahydrofolate [chloroplast] + 0.0034222 beta-Carotene [chloroplast] + 0.0029056 Zeaxanthin [chloroplast] + 0.0025182 Echinenone [chloroplast] + 0.004512 Calcium cation [chloroplast] + 0.021191 Chlorophyll a [chloroplast] + 0.0030293 Cobalt ion [chloroplast] + 0.1241 CTP [chloroplast] + 0.13735 UTP [chloroplast] + 0.003008 Copper [chloroplast] + 0.024022 dCTP [chloroplast] + 0.020767 Digalactosyl-diacylglycerol(n-C16) [chloroplast] + 0.030329 1,2-Diacyl-3-beta-D-galactosyl-sn-glycerol (n-C16) [chloroplast] + 0.0015338 Digalactosyl-diacylglycerol(n-C16_1) [chloroplast] + 0.0017653 1,2-Diacyl-3-beta-D-galactosyl-sn-glycerol (n-C16_1) [chloroplast] + 0.0003552 Digalactosyl-diacylglycerol(n-C18_0) [chloroplast] + 7.8137e-05 1,2-Diacyl-3-beta-D-galactosyl-sn-glycerol (n-C18_0) [chloroplast] + 0.00046418 Digalactosyl-diacylglycerol(n-C18_1) [chloroplast] + 0.00072349 1,2-Diacyl-3-beta-D-galactosyl-sn-glycerol (n-C18_1) [chloroplast] + 0.00046418 Digalactosyl-diacylglycerol(n-C18_1) [chloroplast] + 0.00072349 1,2-Diacyl-3-beta-D-galactosyl-sn-glycerol (n-C18_1) [chloroplast] + 0.0053017 Digalactosyl-diacylglycerol(n-C18_2) [chloroplast] + 0.0096572 1,2-Diacyl-3-beta-D-galactosyl-sn-glycerol (n-C18_2) [chloroplast] + 0.011532 Digalactosyl-diacylglycerol(n-C18_3) [chloroplast] + 0.014397 1,2-Diacyl-3-beta-D-galactosyl-sn-glycerol (n-C18_3) [chloroplast] + 0.00015136 Digalactosyl-diacylglycerol(n-C18_3) [chloroplast] + 7.2349e-05 1,2-Diacyl-3-beta-D-galactosyl-sn-glycerol (n-C18_3) [chloroplast] + 0.00062563 Digalactosyl-diacylglycerol(n-C18_4) [chloroplast] + 0.00043409 1,2-Diacyl-3-beta-D-galactosyl-sn-glycerol (n-C18_4) [chloroplast] + 0.0016444 Phylloquinone [chloroplast] + 0.000223 5-Methyltetrahydrofolate [chloroplast] + 0.00026324 alpha-Tocopherol [chloroplast] + 1.4478e-05 beta-Tocopherol [chloroplast] + 0.026311 dATP [chloroplast] + 0.024092 dGTP [chloroplast] + 0.00022376 delta-Tocopherol [chloroplast] + 0.026402 dTTP [chloroplast] + 0.025228 Peptidogl [periplasm] + 0.0002233 FAD [chloroplast] + 0.006816 Fe2+ [chloroplast] + 0.006816 Fe3+ [chloroplast] + 0.0016142 gamma-Carotene [chloroplast] + 0.000223 Glutathione [chloroplast] + 1.4478e-05 gamma-Tocopherol [chloroplast] + 0.000223 Heme A [chloroplast] + 0.000223 Heme O [chloroplast] + 0.1692 Potassium cation [chloroplast] + 0.025228 Lipid A disaccharide [chloroplast] + 0.0075733 Magnesium cation [chloroplast] + 0.0002233 5,10-Methylenetetrahydrofolate [chloroplast] + 0.003029 Manganese [chloroplast] + 0.0030293 Molybdate [chloroplast] + 0.0079965 Phosphatidylglycerol (dihexadecanoyl, n-C16_0) [chloroplast] + 0.00013632 Phosphatidylglycerol (dihexadec-9-enoyl, n-C16_1) [chloroplast] + 0.00027416 Phosphatidylglycerol (dioctadecanoyl, n-C18_0) [chloroplast] + 0.00051025 Phosphatidylglycerol (dioctadec-9-enoyl, n-C18_1) [chloroplast] + 0.00051025 Phosphatidylglycerol (dioctadec-enoyl, n-C18_1) [chloroplast] + 0.0051823 Phosphatidylglycerol (dioctadec-9-12-dienoyl, n-C18_2) [chloroplast] + 1e-06 Phosphatidylglycerol (dioctadec-6-9-12-trienoyl, n-C18_3) [chloroplast] + 0.0012947 Phosphatidylglycerol (dioctadec-9-12-15-trienoyl, n-C18_3) [chloroplast] + 1e-06 Phosphatidylglycerol (dioctadec-6-9-12-15-tetraenoyl, n-C18_4) [chloroplast] + 0.00022333 Heme [chloroplast] + 0.0067443 Spermidine [chloroplast] + 0.023887 Sulfoquinovosyldiacylglycerol (n-C16_0) [chloroplast] + 0.0027596 Sulfoquinovosyldiacylglycerol (n-C16_1) [chloroplast] + 0.00052434 Sulfoquinovosyldiacylglycerol (n-C18_0) [chloroplast] + 0.0030684 Sulfoquinovosyldiacylglycerol (n-C18_1) [chloroplast] + 0.0030684 Sulfoquinovosyldiacylglycerol (n-C18_1) [chloroplast] + 0.0081564 Sulfoquinovosyldiacylglycerol (n-C18_2) [chloroplast] + 0.00025246 Sulfoquinovosyldiacylglycerol (n-C18_3) [chloroplast] + 0.00034956 Sulfoquinovosyldiacylglycerol (n-C18_3) [chloroplast] + 1e-06 Sulfoquinovosyldiacylglycerol (n-C18_4) [chloroplast] + 9.8267e-05 Succinyl-CoA [chloroplast] + 5.353e-05 di-trans,poly-cis-Undecaprenyl diphosphate [chloroplast] + 0.003008 Zinc cation [chloroplast] -> 39.21 H+ [chloroplast] + 39.21 Adenosine diphosphate [chloroplast] + 39.2062 Orthophosphate [chloroplast] + 0.63107 Diphosphate [chloroplast] + Biomass [chloroplast]

16. Mixotrophic Biomass Growth
   33.7899 H2O [chloroplast] + 38.5262 Adenosine triphosphate [chloroplast] + 0.0017867 NAD+ [chloroplast] + 0.00022333 5,6,7,8-Tetrahydrofolate [chloroplast] + 0.01136 Ammonia [chloroplast] + 0.003787 Sulfate [chloroplast] + 0.27871 L-Glutamate [chloroplast] + 0.39075 L-Alanine [chloroplast] + 0.25602 L-Glutamine [chloroplast] + 0.23149 L-Aspartate [chloroplast] + 0.23195 L-Arginine [chloroplast] + 0.26713 L-Serine [chloroplast] + 0.045834 L-Cysteine [chloroplast] + 0.33982 Glycine [chloroplast] + 0.085649 L-Histidine [chloroplast] + 0.25278 L-Threonine [chloroplast] + 0.28889 L-Isoleucine [chloroplast] + 0.52501 L-Leucine [chloroplast] + 0.1926 L-Lysine [chloroplast] + 0.18473 L-Phenylalanine [chloroplast] + 0.071297 L-Tryptophan [chloroplast] + 0.13426 L-Tyrosine [chloroplast] + 0.31019 L-Valine [chloroplast] + 0.18658 L-Asparagine [chloroplast] + 0.090279 L-Methionine [chloroplast] + 0.23611 L-Proline [chloroplast] + 0.003787 Sodium [chloroplast] + 4.4667e-05 NADH [chloroplast] + 0.00011167 NADP+ [chloroplast] + 0.000335 NADPH [chloroplast] + 0.13259 GTP [chloroplast] + 0.000279 Acetyl-CoA [chloroplast] + 3.1267e-05 Malonyl-CoA [chloroplast] + 0.0001675 CoA [chloroplast] + 0.00022333 Riboflavin [chloroplast] + 0.000223 Chorismate [chloroplast] + 0.000223 S-Adenosyl-L-methionine [chloroplast] + 0.000223 Cobamide coenzyme [chloroplast] + 0.03327 Putrescine [chloroplast] + 0.000223 10-Formyltetrahydrofolate [chloroplast] + 0.0034222 beta-Carotene [chloroplast] + 0.0029056 Zeaxanthin [chloroplast] + 0.0025182 Echinenone [chloroplast] + 0.004512 Calcium cation [chloroplast] + 0.021191 Chlorophyll a [chloroplast] + 0.0030293 Cobalt ion [chloroplast] + 0.1241 CTP [chloroplast] + 0.13735 UTP [chloroplast] + 0.003008 Copper [chloroplast] + 0.024022 dCTP [chloroplast] + 0.020767 Digalactosyl-diacylglycerol(n-C16) [chloroplast] + 0.030329 1,2-Diacyl-3-beta-D-galactosyl-sn-glycerol (n-C16) [chloroplast] + 0.0015338 Digalactosyl-diacylglycerol(n-C16_1) [chloroplast] + 0.0017653 1,2-Diacyl-3-beta-D-galactosyl-sn-glycerol (n-C16_1) [chloroplast] + 0.0003552 Digalactosyl-diacylglycerol(n-C18_0) [chloroplast] + 7.8137e-05 1,2-Diacyl-3-beta-D-galactosyl-sn-glycerol (n-C18_0) [chloroplast] + 0.00046418 Digalactosyl-diacylglycerol(n-C18_1) [chloroplast] + 0.00072349 1,2-Diacyl-3-beta-D-galactosyl-sn-glycerol (n-C18_1) [chloroplast] + 0.00046418 Digalactosyl-diacylglycerol(n-C18_1) [chloroplast] + 0.00072349 1,2-Diacyl-3-beta-D-galactosyl-sn-glycerol (n-C18_1) [chloroplast] + 0.0053017 Digalactosyl-diacylglycerol(n-C18_2) [chloroplast] + 0.0096572 1,2-Diacyl-3-beta-D-galactosyl-sn-glycerol (n-C18_2) [chloroplast] + 0.011532 Digalactosyl-diacylglycerol(n-C18_3) [chloroplast] + 0.014397 1,2-Diacyl-3-beta-D-galactosyl-sn-glycerol (n-C18_3) [chloroplast] + 0.00015136 Digalactosyl-diacylglycerol(n-C18_3) [chloroplast] + 7.2349e-05 1,2-Diacyl-3-beta-D-galactosyl-sn-glycerol (n-C18_3) [chloroplast] + 0.00062563 Digalactosyl-diacylglycerol(n-C18_4) [chloroplast] + 0.00043409 1,2-Diacyl-3-beta-D-galactosyl-sn-glycerol (n-C18_4) [chloroplast] + 0.0016444 Phylloquinone [chloroplast] + 0.000223 5-Methyltetrahydrofolate [chloroplast] + 0.00026324 alpha-Tocopherol [chloroplast] + 1.4478e-05 beta-Tocopherol [chloroplast] + 0.026311 dATP [chloroplast] + 0.024092 dGTP [chloroplast] + 0.00022376 delta-Tocopherol [chloroplast] + 0.026402 dTTP [chloroplast] + 0.025228 Peptidogl [periplasm] + 0.0002233 FAD [chloroplast] + 0.006816 Fe2+ [chloroplast] + 0.006816 Fe3+ [chloroplast] + 0.0016142 gamma-Carotene [chloroplast] + 0.000223 Glutathione [chloroplast] + 1.4478e-05 gamma-Tocopherol [chloroplast] + 0.000223 Heme A [chloroplast] + 0.000223 Heme O [chloroplast] + 0.1692 Potassium cation [chloroplast] + 0.025228 Lipid A disaccharide [chloroplast] + 0.0075733 Magnesium cation [chloroplast] + 0.0002233 5,10-Methylenetetrahydrofolate [chloroplast] + 0.003029 Manganese [chloroplast] + 0.0030293 Molybdate [chloroplast] + 0.0079965 Phosphatidylglycerol (dihexadecanoyl, n-C16_0) [chloroplast] + 0.00013632 Phosphatidylglycerol (dihexadec-9-enoyl, n-C16_1) [chloroplast] + 0.00027416 Phosphatidylglycerol (dioctadecanoyl, n-C18_0) [chloroplast] + 0.00051025 Phosphatidylglycerol (dioctadec-9-enoyl, n-C18_1) [chloroplast] + 0.00051025 Phosphatidylglycerol (dioctadec-enoyl, n-C18_1) [chloroplast] + 0.0051823 Phosphatidylglycerol (dioctadec-9-12-dienoyl, n-C18_2) [chloroplast] + 1e-06 Phosphatidylglycerol (dioctadec-6-9-12-trienoyl, n-C18_3) [chloroplast] + 0.0012947 Phosphatidylglycerol (dioctadec-9-12-15-trienoyl, n-C18_3) [chloroplast] + 1e-06 Phosphatidylglycerol (dioctadec-6-9-12-15-tetraenoyl, n-C18_4) [chloroplast] + 0.00022333 Heme [chloroplast] + 0.0067443 Spermidine [chloroplast] + 0.023887 Sulfoquinovosyldiacylglycerol (n-C16_0) [chloroplast] + 0.0027596 Sulfoquinovosyldiacylglycerol (n-C16_1) [chloroplast] + 0.00052434 Sulfoquinovosyldiacylglycerol (n-C18_0) [chloroplast] + 0.0030684 Sulfoquinovosyldiacylglycerol (n-C18_1) [chloroplast] + 0.0030684 Sulfoquinovosyldiacylglycerol (n-C18_1) [chloroplast] + 0.0081564 Sulfoquinovosyldiacylglycerol (n-C18_2) [chloroplast] + 0.00025246 Sulfoquinovosyldiacylglycerol (n-C18_3) [chloroplast] + 0.00034956 Sulfoquinovosyldiacylglycerol (n-C18_3) [chloroplast] + 1e-06 Sulfoquinovosyldiacylglycerol (n-C18_4) [chloroplast] + 9.8267e-05 Succinyl-CoA [chloroplast] + 5.353e-05 di-trans,poly-cis-Undecaprenyl diphosphate [chloroplast] + 0.003008 Zinc cation [chloroplast] -> 38.39 H+ [chloroplast] + 38.39 Adenosine diphosphate [chloroplast] + 38.3862 Orthophosphate [chloroplast] + 0.63107 Diphosphate [chloroplast] + Biomass [chloroplast]

17. ornithine transacetylase, EC 2.3.1.35
   L-Glutamate + N-Acetylornithine <-> L-Ornithine + N-Acetyl-L-glutamate  (chloroplast)
   Genes: sll1883

18. N-acyl-L-amino acid amidohydrolase, EC 3.5.1.-
   H2O + N-Acetylornithine <-> Acetate + L-Ornithine  (chloroplast)
   Genes: sll0100 or slr1653

19. aldehyde dehydrogenase (acetaldehyde, NAD), EC 1.2.1.3
   H2O + NAD+ + Acetaldehyde <-> 2 H+ + Acetate + NADH  (chloroplast)
   Genes: slr0091

20. L-proline oxidoreductase (2-oxoglutarate;hydroxylating), EC 1.14.11.2
   O2 + 2-Oxoglutarate + L-Proline -> CO2 + Succinate + Hydroxyproline  (chloroplast)
   Genes: sll0428 or sll0191

21. 2-succinyl-5-enolpyruvyl-6-hydroxy-3-cyclohexene-1-carboxylate synthase, EC 5.4.4.2
   H+ + 2-Oxoglutarate + Isochorismate -> CO2 + 2-Succinyl-5-enolpyruvyl-6-hydroxy-3-cyclohexene-1-carboxylate  (chloroplast)
   Genes: sll0603

22. 4a-hydroxytetrahydrobiopterin dehydratase, EC 4.2.1.96
   4a-Hydroxytetrahydrobiopterin <-> H2O + Dihydrobiopterin  (chloroplast)
   Genes: ssl2296

23. D-alanyl-D-alanine carboxypeptidase, EC 3.4.16.4
   2 H2O + Undecaprenyl-diphospho-N-acetylmuramoyl-(N-acetylglucosamine)-L-alanyl-D-glutamyl-meso-2,6-diaminopimeloyl-D-alanyl-D-alanine -> 2 D-Alanine + 2 Crosslinked peptideglycan  (chloroplast)
   Genes: sll0777 and slr0646 and slr0804 and slr1924 and sll1833 and slr0488 and slr1534

24. deoxyadenylate kinase, EC 2.7.4.3
   Adenosine triphosphate + dAMP <-> Adenosine diphosphate + dADP  (chloroplast)
   Genes: sll1059 or sll1815

25. phosphomethylpyrimidine synthase, EC 4.1.99.17
   S-Adenosyl-L-methionine + Aminoimidazole ribotide -> H+ + L-Methionine + 4-Amino-2-methyl-5-phosphomethylpyrimidine + CO + 5''-Deoxyadenosine + Formate  (chloroplast)
   Genes: slr0118

26. 4-amino-5-hydroxymethyl-2-methylpyrimidine 5-phosphotransferase (ATP)
   Adenosine triphosphate + 4-Amino-2-methyl-5-phosphomethylpyrimidine -> H+ + Adenosine diphosphate + 2-Methyl-4-amino-5-hydroxymethylpyrimidine diphosphate  (chloroplast)

27. 5-deoxyadenosine nucleosidase
   H2O + 5''-Deoxyadenosine -> Adenine + 5-Deoxy-D-ribose  (chloroplast)

28. GAR transformylase (ATP), EC 2.1.2.2
   Adenosine triphosphate + Formate + 5''-Phosphoribosylglycinamide -> H+ + Adenosine diphosphate + Orthophosphate + 5''-Phosphoribosyl-N-formylglycinamide  (chloroplast)
   Genes: slr0861

29. phosphomethylpyrimidine synthase, EC 4.1.99.17
   2 H+ + Aminoimidazole ribotide -> Orthophosphate + 4-Amino-5-hydroxymethyl-2-methylpyrimidine + Glycolaldehyde  (chloroplast)
   Genes: slr0118

30. phosphoribosylaminoimidazole carboxylase, EC 6.3.4.18
   H2O + Adenosine triphosphate + CO2 + Aminoimidazole ribotide <-> 2 H+ + Adenosine diphosphate + Orthophosphate + 5-Carboxyamino-1-(5-phospho-D-ribosyl)imidazole  (chloroplast)
   Genes: sll0578

31. phosphoribosylaminoimidazole carboxymutase, EC 5.4.99.18
   5-Carboxyamino-1-(5-phospho-D-ribosyl)imidazole <-> 1-(5-Phospho-D-ribosyl)-5-amino-4-imidazolecarboxylate  (chloroplast)
   Genes: sll0901

32. alcohol dehydrogenase (glycerol,NADP), EC 1.1.1.2
   H+ + NADPH + D-Glyceraldehyde -> NADP+ + Glycerol  (chloroplast)
   Genes: slr0942

33. alcohol dehydrogenase (ethanol, NADP), EC 1.1.1.2
   H+ + NADPH + Acetaldehyde -> NADP+ + Ethanol  (chloroplast)
   Genes: slr0942

34. ammonium dissociation
   Ammonia <-> H+ + Ammonia  (chloroplast)

35. amylose synthase, EC 2.4.1.21
   ADP-glucose -> H+ + Adenosine diphosphate + Amylose  (chloroplast)
   Genes: sll0945 or sll1393

36. anthranilate synthase (NH3), EC 4.1.3.27
   Chorismate + Ammonia -> H2O + Pyruvate + Anthranilate  (chloroplast)
   Genes: slr0055 and slr0738

37. L-alanine dehydrogenase, EC 1.4.1.1
   2 H+ + Pyruvate + NADH + Ammonia -> H2O + NAD+ + L-Alanine  (chloroplast)
   Genes: sll1682

38. serine-glyoxilate aminotransferase(2), EC 2.6.1.45
   L-Alanine + Glyoxylate <-> Pyruvate + Glycine  (chloroplast)
   Genes: sll1559

39. Glycine Cleavage System, EC 1.4.4.2
   H+ + Glycine + Lipoylprotein -> CO2 + S-Aminomethyldihydrolipoylprotein  (chloroplast)
   Genes: slr0293 and slr0879

40. Glycine Cleavage System, EC 2.1.2.10
   5,6,7,8-Tetrahydrofolate + S-Aminomethyldihydrolipoylprotein -> Ammonia + 5,10-Methylenetetrahydrofolate + Dihydrolipolprotein  (chloroplast)
   Genes: sll0171

41. Glycine Cleavage System, EC 2.1.2.10
   NAD+ + Dihydrolipolprotein <-> H+ + NADH + Lipoylprotein  (chloroplast)
   Genes: sll0171

42. methylenetetrahydrofolate reductase (NADPH), EC 1.5.1.20
   2 H+ + NADPH + 5,10-Methylenetetrahydrofolate -> NADP+ + 5-Methyltetrahydrofolate  (chloroplast)
   Genes: slr2141

43. methylenetetrahydrofolate---tRNA-(uracil54-C5)-methyltransferase (FADH2-oxidizing), EC 2.1.1.74
   5,10-Methylenetetrahydrofolate + FADH2 + tRNA containing uridine at position 54 <-> 5,6,7,8-Tetrahydrofolate + FAD + tRNA containing ribothymidine at position 54  (chloroplast)
   Genes: sll0204

44. thymidylate synthase (NADPH), EC 2.1.1.148
   H+ + NADPH + 5,10-Methylenetetrahydrofolate + dUMP -> 5,6,7,8-Tetrahydrofolate + NADP+ + dTMP  (chloroplast)
   Genes: sll1635

45. glycine oxidase, EC 1.4.3.19
   H2O + O2 + Glycine -> H+ + Ammonia + Hydrogen peroxide + Glyoxylate  (chloroplast)
   Genes: slr0633

46. glycine oxidoreductase (NADH), EC 1.4.1.1
   2 H+ + NADH + Ammonia + Glyoxylate -> H2O + NAD+ + Glycine  (chloroplast)
   Genes: sll1682

47. methylmalate synthase, EC 2.3.3.13
   H2O + Pyruvate + Acetyl-CoA -> H+ + CoA + (R)-2-Methylmalate  (chloroplast)
   Genes: sll1564 or slr0186

48. sulfurtransferase (mercaptopyruvate), EC 2.8.1.1, 2.8.1.2
   Mercaptopyruvate + Hydrogen cyanide <-> H+ + Pyruvate + Thiocyanate  (chloroplast)
   Genes: slr1184

49. Pyruvate-ferredoxin oxidoreductase, EC 1.2.7.1
   Pyruvate + CoA + 2 Oxidized ferredoxin -> H+ + CO2 + Acetyl-CoA + 2 Reduced ferredoxin  (chloroplast)
   Genes: sll0741

50. acetyl-CoA carboxylase, reversible reaction, EC 6.4.1.2
   Adenosine triphosphate + Acetyl-CoA + HCO3 <-> H+ + Adenosine diphosphate + Orthophosphate + Malonyl-CoA  (chloroplast)
   Genes: sll0053 and sll0336 and sll0728 and slr0435

51. Acetyl-CoA ACP transacylase, EC 2.3.1.41
   Acyl-carrier protein + Acetyl-CoA <-> CoA + Acetyl-[acyl-carrier protein]  (chloroplast)
   Genes: slr1511

52. acetyl-putrecine synthase, EC 2.3.1.57
   Acetyl-CoA + Putrescine -> H+ + CoA + N-Acetylputrescine  (chloroplast)
   Genes: sll7050

53. B-ketotiolase, EC 2.3.1.9
   2 Acetyl-CoA -> Acetoacetyl-CoA + CoA  (chloroplast)
   Genes: slr1993

54. acetoacetyl CoA reductase, EC 1.1.1.36
   H+ + NADPH + Acetoacetyl-CoA -> NADP+ + (R)-3-Hydroxybutanoyl-CoA  (chloroplast)
   Genes: slr1994

55. ferredoxin thioredoxin reductase, EC 1.18.-.-
   2 H+ + 2 Reduced ferredoxin + Thioredoxin disulfide -> 2 Oxidized ferredoxin + Thioredoxin  (chloroplast)
   Genes: sll0554 and ssr0330

56. phycocyanobilin oxidoreductase (ferredoxin), EC 1.3.7.5
   H+ + Biliverdin + Reduced ferredoxin <-> Oxidized ferredoxin + (3Z)-Phycocyanobilin  (chloroplast)
   Genes: slr0116

57. 2C-methyl-D-erythritol 2,4 cyclodiphosphate dehydratase (FRDX), EC 1.17.7.1
   H+ + 2 Reduced ferredoxin + 2-C-Methyl-D-erythritol 2,4-cyclodiphosphate -> H2O + 1-Hydroxy-2-methyl-2-butenyl 4-diphosphate + 2 Oxidized ferredoxin  (chloroplast)
   Genes: slr2136

58. ferredoxin-nitrate reductase, EC 1.7.7.2
   2 H+ + 2 Reduced ferredoxin + Nitrate -> H2O + Nitrite + 2 Oxidized ferredoxin  (chloroplast)
   Genes: sll1454

59. Ferredoxin-Nitrite Reductase, EC 1.7.7.1
   7 H+ + Nitrite + 6 Reduced ferredoxin -> 2 H2O + Ammonia + 6 Oxidized ferredoxin  (chloroplast)
   Genes: slr0898

60. protochlorophyllide reductase iron-sulfur ATP-binding protein, EC 1.3.7.7
   2 H2O + 2 Adenosine triphosphate + Protochlorophyllide + Reduced ferredoxin -> H+ + 2 Adenosine diphosphate + 2 Orthophosphate + Chlorophyllide + Oxidized ferredoxin  (chloroplast)
   Genes: slr0749 and slr0750 and slr0772

61. ferredoxin-sulfite reductase, EC 1.8.7.1
   8 H+ + 6 Reduced ferredoxin + Sulfite -> 3 H2O + Hydrogen sulfide + 6 Oxidized ferredoxin  (chloroplast)
   Genes: slr0963

62. O-Acetyl-L-homoserine acetate-lyase (adding methanethiol), EC 2.5.1.49
   Hydrogen sulfide + O-Acetyl-L-homoserine -> H+ + Acetate + L-Homocysteine  (chloroplast)

63. sulfurtransferase (thiosulfate), EC 2.8.1.1, 2.8.1.2
   Cyanide ion + Thiosulfate <-> Thiocyanate + Sulfite  (chloroplast)
   Genes: slr1184

64. L-Arginine deiminase, EC 3.5.3.6
   H2O + L-Arginine -> H+ + Ammonia + L-Citrulline  (chloroplast)
   Genes: sll1336

65. arsanate reductase, EC 1.20.4.1
   Arsenate ion + Glutaredoxin <-> 2 H+ + Arsenite + Glutaredoxin disulfide  (chloroplast)
   Genes: sll5104 and slr0946

66. aspartyl-tRNA(Asn) amidotransferase, EC 6.3.5.7
   H2O + Adenosine triphosphate + L-Glutamine + L-Aspartyl-tRNA(Asn) -> H+ + Adenosine diphosphate + Orthophosphate + L-Glutamate + L-Asparaginyl-tRNA(Asn)  (chloroplast)
   Genes: sll1435 and slr0033 and slr0877

67. ATP adenylyltransferase, EC 2.7.7.53
   2 Adenosine diphosphate <-> Orthophosphate + P1,P4-Bis(5''-adenosyl)tetraphosphate  (chloroplast)
   Genes: sll0509

68. b-carotene hydroxylase, EC 1.14.13.-
   H+ + O2 + NADH + beta-Carotene -> H2O + NAD+ + beta-Cryptoxanthin  (chloroplast)
   Genes: sll1468

69. b-carotene hydroxylase (zeaxanthin), EC 1.14.13.-
   H+ + O2 + NADH + beta-Cryptoxanthin -> H2O + NAD+ + Zeaxanthin  (chloroplast)
   Genes: sll1468

70. cytochrome b6/f complex periplasm, EC 1.10.99.1
   Plastosemiquinone located at the stromal side of the Cytochrome-b6/f complex -> Plastoquinone-9  (cytosolicMembrane)
   Genes: sll1796 and sll1317 and slr0342 and sll1182 and sll1316 and slr1185 and slr0343 and sll0199 and smr0010 and ssl3803 and smr0003 and sml0004 and sll1578 and sll1577 and sll1579 and sll1580 and ssl3093 and slr1878 and sll1471 and slr2051 and slr2067 and slr1986 and ssr3383 and sll0928 and slr0335 and slr1459

71. cytochrome b6/f complex, EC 1.10.99.1
   Plastosemiquinone located at the stromal side of the Cytochrome-b6/f complex -> Plastoquinone-9  (thylakoidMembrane)
   Genes: sll1796 and sll1317 and slr0342 and sll1182 and sll1316 and slr1185 and slr0343 and sll0199 and smr0010 and ssl3803 and smr0003 and sml0004 and sll1578 and sll1577 and sll1579 and sll1580 and ssl3093 and slr1878 and sll1471 and slr2051 and slr2067 and slr1986 and ssr3383 and sll0928 and slr0335 and slr1459

72. chorismate mutase, EC 5.4.99.5
   Chorismate -> Prephenate  (chloroplast)
   Genes: sll0109

73. chorismate pyruvate-lyase (4-hydroxybenzoate-forming), EC 4.1.3.40
   Chorismate -> Pyruvate + 4-Hydroxybenzoate  (chloroplast)
   Genes: sll1797

74. H2CO3 dissociation
   H+ + HCO3 <-> Carbonic acid  (carboxysome)

75. HCO3 equilibration reaction, EC 4.2.1.1
   CO2 + H2O <-> Carbonic acid  (carboxysome)
   Genes: slr0051 or slr1347

76. L-cysteinylglycine dipeptidase, EC 3.4.11.1, 3.4.11.2, 3.4.11.23
   H2O + Cys-Gly -> L-Cysteine + Glycine  (chloroplast)
   Genes: sll1343 and sll2001 and slr0918 and slr0786 and sll0555

77. phosphopantothenate-cysteine ligase (ATP), EC 6.3.2.5
   Adenosine triphosphate + L-Cysteine + D-4''-Phosphopantothenate -> H+ + Adenosine 5-phosphate + Diphosphate + (R)-4''-Phosphopantothenoyl-L-cysteine  (chloroplast)
   Genes: sll0250

78. AMP deaminase, EC 3.5.4.6
   H2O + Adenosine 5-phosphate -> IMP + Ammonia  (chloroplast)
   Genes: sll0063

79. thiazole phosphate synthesis
   Adenosine triphosphate + L-Cysteine + L-Tyrosine + NADPH + S-Adenosyl-L-methionine + 1-Deoxy-D-xylulose 5-phosphate -> 2 H2O + H+ + CO2 + Adenosine 5-phosphate + L-Alanine + L-Methionine + NADP+ + Diphosphate + 5''-Deoxyadenosine + 4-Cresol + 4-Methyl-5-(2-phosphoethyl)thiazole  (chloroplast)
   Genes: ssr0102 and slr0633

80. cob(II)yrinic acid a,c-diamide reductase (FMN), EC 1.16.8.1
   2 Cob(II)yrinate a,c diamide + Reduced FMN <-> 2 H+ + oxidized FMN + 2 Cob(I)yrinate a,c diamide  (chloroplast)
   Genes: slr0001

81. acid phosphatase (FMN), EC 3.1.3.2
   H2O + oxidized FMN -> Orthophosphate + Riboflavin  (chloroplast)
   Genes: sll1108

82. FMNH2 oxidoreductase (FMN), EC 1.5.1.38
   NADP+ + Reduced FMN <-> H+ + NADPH + oxidized FMN  (chloroplast)
   Genes: slr0945

83. 2'-Deoxyadenosine 5'-monophosphate phosphohydrolase, EC 3.1.3.5
   H2O + dAMP <-> Orthophosphate + Deoxyadenosine  (chloroplast)
   Genes: sll1108 or sll1459

84. dethiobiotin synthase, EC 6.3.3.3
   Adenosine triphosphate + CO2 + 7,8-Diaminononanoate -> 3 H+ + Adenosine diphosphate + Orthophosphate + Dethiobiotin  (chloroplast)
   Genes: slr0523

85. delta-9 desaturase, EC 1.14.19.1
   H+ + O2 + NADPH + Octadecanoyl-[acyl-carrier protein] -> 2 H2O + NADP+ + Oleoyl-[acyl-carrier protein]  (chloroplast)
   Genes: sll0541

86. 1-octadec-enoyl-sn-glycerol 3-phosphate O-acyltransferase (n-C18 1), EC 2.3.1.51
   1-octadec-9-enoyl-sn-glycerol 3-phosphate + Oleoyl-[acyl-carrier protein] -> Acyl-carrier protein + 1,2-dioctadec-9-enoyl-sn-glycerol 3-phosphate  (chloroplast)
   Genes: sll1848